Lysine biosynthesis in Bacteroidales bacterium H4
Subsystem of 1807752.0 (lanl/friendlyNets), a genome-scale metabolic model of Bacteroidales bacterium H4. It holds 11 reactions and 11 genes.
The model file names no subsystems; reactions are grouped by the subsystem or pathway that their identifiers have in BiGG, VMH, KEGG or MetaCyc, so a group may be only a fragment of its pathway.

reaction | equation | compartment | EC | gene rule | PMID
N6-(L-1,3-Dicarboxypropyl)-L-lysine:NADP+ oxidoreductase | NADP + Saccharopine + H2O <=> NADPH + 2-Aminoadipate 6-semialdehyde + L-Glutamate + H+ | cytosol | 1.5.1.10 | MDA3821529.1 | -
N-Succinyl-L-2,6-diaminoheptanedioate:2-oxoglutarate amino-transferase | L-Glutamate + N-Succinyl-L-2-amino-6-oxopimelate => 2-Oxoglutarate + N-Succinyl-L-2,6-diaminopimelate | cytosol | 2.6.1.17 | - | -
N-Succinyl-LL-2,6-diaminoheptanedioate amidohydrolase | N-Succinyl-L-2,6-diaminopimelate + H2O <=> LL-2,6-Diaminopimelate + Succinate | cytosol | 3.5.1.18 | MDA3823618.1 | -
LL-2,6-Diaminoheptanedioate 2-epimerase | LL-2,6-Diaminopimelate => meso-2,6-Diaminopimelate | cytosol | 5.1.1.7 | - | -
UDP-N-acetylmuramoyl-L-alanyl-D-glutamate:(L)-meso-2,6-diaminoheptanedioate gamma-ligase (ADP-forming) | meso-2,6-Diaminopimelate + UDP-N-acetylmuramoyl-L-alanyl-D-glutamate + ATP => UDP-N-acetylmuramoyl-L-alanyl-D-gamma-glutamyl-meso-2-6-diaminopimelate + ADP + Phosphate + H+ | cytosol | 6.3.2.13 | MDA3823565.1 | -
UDP-N-acetylmuramoyl-L-alanyl-D-glutamyl-meso-2,6-diaminoheptanedioate:D-alanyl-D-alanine ligase(ADP-forming) | ATP + Ala-Ala + UDP-N-acetylmuramoyl-L-alanyl-D-gamma-glutamyl-meso-2-6-diaminopimelate => ADP + Phosphate + H+ + UDP-N-acetylmuramoyl-L-alanyl-D-glutamyl-6-carboxy-L-lysyl-D-alanyl- D-alanine | cytosol | 6.3.2.10, 6.3.2.15 | MDA3821583.1 or MDA3823487.1 or MDA3823062.1 | -
meso-2,6-diaminoheptanedioate carboxy-lyase (L-lysine-forming) | H+ + meso-2,6-Diaminopimelate => CO2 + L-Lysine | cytosol | 4.1.1.20 | MDA3823576.1 or MDA3823833.1 or MDA3823953.1 | -
L-aspartate-4-semialdehyde hydro-lyase [adding pyruvate and cyclizing; (2S,4S)-4-hydroxy-2,3,4,5-tetrahydrodipicolinate-forming] | Pyruvate + L-Aspartate4-semialdehyde <=> (2S,4S)-4-Hydroxy-2,3,4,5-tetrahydrodipicolinate + H2O + H+ | cytosol | 4.3.3.7 | MDA3823982.1 | -
rxn03012 | L-2-Amino-6-oxopimelate => H2O + H+ + tetrahydrodipicolinate | cytosol | 3.5.99.- | - | -
Succinyl-CoA:2,3,4,5-tetrahydropyridine-2,6-dicarboxylate N-succinyltransferase | tetrahydrodipicolinate + H2O + Succinyl-CoA => N-Succinyl-L-2-amino-6-oxopimelate + CoA | cytosol | 2.3.1.117 | MDA3822907.1 | -
2,3,4,5-Tetrahydrodipicolinate:NADP+ oxidoreductase | NADPH + H+ + Dihydrodipicolinate => NADP + tetrahydrodipicolinate | cytosol | 1.3.1.26 | - | -